One subsystem of Gut microbiome atlas model msp_0374, a genome-scale metabolic model of Gemmiger formicilis (metagenomic species pangenome msp_0374): 17 reactions.
The model file names no subsystems; reactions are grouped by the subsystem or pathway that their identifiers have in BiGG, VMH, KEGG or MetaCyc, so a group may be only a fragment of its pathway.

- L-Serine + indol => H2O + L-Tryptophan in the cytosol. L-Serine hydro-lyase (adding indoleglycerol-phosphate) (EC 4.2.1.20), no gene assigned.
- H+ + Pretyrosine => H2O + CO2 + L-Phenylalanine in the cytosol. L-Arogenate hydro-lyase (decarboxylating) (EC 4.2.1.51, 4.2.1.91), no gene assigned.
- NAD + Pretyrosine => NADH + CO2 + L-Tyrosine in the cytosol. L-arogenate:NAD+ oxidoreductase (EC 1.3.1.43, 1.3.1.79), no gene assigned.
- Anthranilate + PRPP => PPi + N-5-phosphoribosyl-anthranilate in the cytosol. N-(5-Phospho-D-ribosyl)anthranilate:pyrophosphate (EC 2.4.2.18), no gene assigned.
- H2O + Phosphoenolpyruvate + D-Erythrose4-phosphate => Phosphate + H+ + DAHP in the cytosol. Phosphoenolpyruvate:D-erythrose-4-phosphate (EC 2.5.1.54, 4.1.2.15), no gene assigned.
- DAHP => Phosphate + H+ + 5-Dehydroquinate in the cytosol. 2-Dehydro-3-deoxy-D-arabino-heptonate 7-phosphate phosphate-lyase (EC 4.2.3.4, 4.6.1.3), no gene assigned.
- 5-Dehydroquinate => H2O + 3-Dehydroshikimate in the cytosol. 3-Dehydroquinate hydro-lyase (EC 4.2.1.10), no gene assigned.
- NADP + Shikimate <=> NADPH + H+ + 3-Dehydroshikimate in the cytosol. Shikimate:NADP+ 5-oxidoreductase (EC 1.1.1.25, 1.1.1.282), no gene assigned.
- Glyceraldehyde3-phosphate + indol => Indoleglycerol phosphate in the cytosol. (1S,2R)-1-C-(indol-3-yl)glycerol 3-phosphate (EC 4.1.2.8, 4.2.1.20), no gene assigned.
- ATP + Shikimate => ADP + 3-phosphoshikimate in the cytosol. ATP:shikimate 3-phosphotransferase (EC 2.7.1.71), no gene assigned.
- Phosphoenolpyruvate + 3-phosphoshikimate <=> Phosphate + H+ + 5-O--1-Carboxyvinyl-3-phosphoshikimate in the cytosol. Phosphoenolpyruvate:3-phosphoshikimate (EC 2.5.1.19), no gene assigned.
- 5-O--1-Carboxyvinyl-3-phosphoshikimate => Phosphate + H+ + Chorismate in the cytosol. 5-O-(1-Carboxyvinyl)-3-phosphoshikimate phosphate-lyase (EC 4.2.3.5), no gene assigned.
- Chorismate => Prephenate in the cytosol. Chorismate pyruvatemutase (EC 5.4.99.5), no gene assigned.
- H+ + Prephenate => H2O + CO2 + Phenylpyruvate in the cytosol. Prephenate hydro-lyase (decarboxylating) (EC 4.2.1.51, 4.2.1.91), no gene assigned.
- NAD + Prephenate => NADH + CO2 + p-hydroxyphenylpyruvate in the cytosol. Prephenate:NAD+ oxidoreductase(decarboxylating) (EC 1.3.1.12, 1.3.1.43, 1.3.1.52), no gene assigned.
- NADP + Prephenate => NADPH + CO2 + p-hydroxyphenylpyruvate in the cytosol. Prephenate:NADP+ oxidoreductase(decarboxylating) (EC 1.3.1.13, 1.3.1.43), no gene assigned.
- H+ + 1-(2-carboxyphenylamino)-1-deoxyribulose 5-phosphate => H2O + CO2 + Indoleglycerol phosphate in the cytosol. 1-(2-Carboxyphenylamino)-1-deoxy-D-ribulose-5-phosphate (EC 4.1.1.48), no gene assigned.

Subsystem: Phenylalanine, tyrosine and tryptophan biosynthesis